One subsystem of Lactobacillus coryniformis subsp. coryniformis KCTC 3167 = DSM 20001 (Tjmoutinho/Lactobacillus), a genome-scale metabolic model of Loigolactobacillus coryniformis subsp. coryniformis KCTC 3167 = DSM 20001: 15 reactions and 18 genes.
The model file names no subsystems; reactions are grouped by the subsystem or pathway that their identifiers have in BiGG, VMH, KEGG or MetaCyc, so a group may be only a fragment of its pathway.

1. acetyl-CoA:L-serine O-acetyltransferase, EC 2.3.1.30
   Acetyl-CoA + L-Serine => CoA + O-Acetyl-L-serine  (cytosol)
   Genes: 913848_._6_._peg_._2066

2. Methylthioadenosine methylthioribohydrolase, EC 3.2.2.16, 3.2.2.9
   H2O + 5-Methylthioadenosine <=> Adenine + 5-Methylthio-D-ribose  (cytosol)
   Genes: 913848_._6_._peg_._454 and 913848_._6_._peg_._454

3. S-Adenosyl-L-homocysteine homocysteinylribohydrolase, EC 3.2.2.9
   H2O + S-Adenosyl-homocysteine <=> Adenine + S-Ribosylhomocysteine  (cytosol)
   Genes: 913848_._6_._peg_._454 and 913848_._6_._peg_._454

4. L-Cysteine hydrogen-sulfide-lyase (deaminating; pyruvate-forming), EC 4.1.99.1, 4.4.1.1, 4.4.1.28
   H2O + L-Cysteine => NH3 + Pyruvate + H+ + H2S  (cytosol)
   Genes: 913848_._6_._peg_._2067 or 913848_._6_._peg_._1150

5. O4-succinyl-L-homoserine:hydrogen sulfide S-(3-amino-3-carboxypropyl)transferase, EC 2.5.1.-, 2.5.1.48
   H2S + O-Succinyl-L-homoserine => Succinate + Homocysteine  (cytosol)
   Genes: 913848_._6_._peg_._1652 or 913848_._6_._peg_._2074 or 913848_._6_._peg_._269

6. S-Adenosyl-L-methionine:L-homocysteine S-methyltransferase, EC 2.1.1.10
   S-Adenosyl-L-methionine + Homocysteine <=> S-Adenosyl-homocysteine + L-Methionine + H+  (cytosol)
   Genes: 913848_._6_._peg_._2307

7. 5-Methyltetrahydropteroyltri-L-glutamate:L-homocysteine S-methyltransferase, EC 2.1.1.14
   Homocysteine + 5-Methyltetrahydropteroyltri-L-glutamate <=> L-Methionine + Tetrahydropteroyltri-L-glutamate  (cytosol)
   Genes: 913848_._6_._peg_._1581 or 913848_._6_._peg_._2411

8. ATP:L-methionine S-adenosyltransferase, EC 2.5.1.6
   H2O + ATP + L-Methionine => Phosphate + PPi + S-Adenosyl-L-methionine + H+  (cytosol)
   Genes: 913848_._6_._peg_._1836

9. O-acetyl-L-homoserine:hydrogen sulfide S-(3-amino-3-carboxypropyl)transferase, EC 2.5.1.49, 4.2.99.10
   H2S + O-Acetyl-L-homoserine => Acetate + Homocysteine  (cytosol)
   Genes: 913848_._6_._peg_._1652 or 913848_._6_._peg_._2074 or 913848_._6_._peg_._269

10. O-Acetyl-L-homoserine succinate-lyase (adding cysteine), EC 2.5.1.48
   L-Cysteine + O-Acetyl-L-homoserine <=> Acetate + H+ + Cystathionine  (cytosol)
   Genes: 913848_._6_._peg_._1155

11. Acetyl-CoA:L-homoserine O-acetyltransferase, EC 2.3.1.31
   Acetyl-CoA + L-Homoserine => CoA + O-Acetyl-L-homoserine  (cytosol)
   Genes: 913848_._6_._peg_._988

12. O-acetyl-L-homoserine acetate-lyase (L-homocysteine forming)
   H2S2O3 + O-Acetyl-L-homoserine + trdrd => Acetate + H+ + Sulfite + Homocysteine + trdox  (cytosol)
   Genes: 913848_._6_._peg_._1652 or 913848_._6_._peg_._2074 or 913848_._6_._peg_._269

13. 3-Mercaptolactate:NAD+ oxidoreductase, EC 1.1.1.27
   NAD + 3-Mercaptolactate <=> NADH + H+ + Mercaptopyruvate  (cytosol)
   Genes: 913848_._6_._peg_._1655 or 913848_._6_._peg_._1888 or 913848_._6_._peg_._613 or 913848_._6_._peg_._848

14. Succinyl-CoA:L-homoserine O-succinyltransferase, EC 2.3.1.46
   Succinyl-CoA + L-Homoserine => CoA + O-Succinyl-L-homoserine  (cytosol)
   Genes: 913848_._6_._peg_._270

15. O-Succinyl-L-homoserine succinate-lyase (deaminating; 2-oxobutanoate-forming), EC 2.5.1.48, 4.3.1.-
   H2O + O-Succinyl-L-homoserine => NH3 + Succinate + H+ + 2-Oxobutyrate  (cytosol)
   Genes: 913848_._6_._peg_._1155

Subsystem: Cysteine and methionine metabolism